Thiamine metabolism in Streptococcus pneumoniae GA58771
Subsystem of AGORA2 Streptococcus pneumoniae GA58771, a genome-scale metabolic model of Streptococcus pneumoniae GA58771, version 2.01. It holds 9 reactions and 12 genes.

- Adenylyl-[ThiS protein] + S-sulfanylcysteine-[IscS protein] + Nicotinamide adenine dinucleotide phosphate - reduced ⇌ AMP + HS-[IscS protein] + Nicotinamide adenine dinucleotide phosphate + Thiocarboxy-[ThiS protein] in the cytosol. tRNA uracil 4-sulfurtransferase, encoded by 1105121.3.1098_15.peg.
- ATP + L-cysteine + 1-deoxy-D-xylulose 5-phosphate + L-tyrosine → 4-Hydroxy-benzyl alcohol + 4-Methyl-5-(2-phosphoethyl)-thiazole + L-alanine + AMP + Carbon dioxide + Water + proton + Diphosphate in the cytosol. thiazole phosphate synthesis, encoded by unknown genes and CN44_RS11055 and unknown genes. MetaNetX MNXR69971.
- 2-Methyl-4-amino-5-hydroxymethylpyrimidine diphosphate + 4-Methyl-5-(2-phosphoethyl)-thiazole + proton → Diphosphate + Thiamin monophosphate in the cytosol. thiamine-phosphate diphosphorylase (EC 2.5.1.3), encoded by CN44_RS06485 or CN44_RS06450. MetaNetX MNXR55960.
- 2-Methyl-4-amino-5-hydroxymethylpyrimidine diphosphate + 4-Methyl-5-[2-(phosphonooxy)ethyl]-1,3-thiazole-2-carboxylate + 2 proton ⇌ Carbon dioxide + Diphosphate + Thiamin monophosphate in the cytosol. Thiamine-phosphate diphosphorylase, encoded by 1105121.3.696_5.peg or 1105121.3.703_5.peg.
- ATP + Thiamin → AMP + proton + Thiamine diphosphate in the cytosol. Thiamin Pyrophosphokinase (Ec 2.7.6.2), encoded by CN44_RS12225. KEGG R00619; MetaNetX MNXR104886.
- Water + Thiamin → 4-Amino-5-hydroxymethyl-2-methylpyrimidine + 4-Methyl-5-(2-hydroxyethyl)-thiazole + proton in the cytosol. thiaminase (EC 3.5.99.2), encoded by CN44_RS06470. MetaNetX MNXR5106.
- 4-Amino-5-hydroxymethyl-2-methylpyrimidine + ATP → 4-Amino-2-methyl-5-phosphomethylpyrimidine + ADP + proton in the cytosol. hydroxymethylpyrimidine kinase (ATP) (EC 2.7.1.49), encoded by CN44_RS06490. MetaNetX MNXR2985.
- 4-Amino-2-methyl-5-phosphomethylpyrimidine + ATP → 2-Methyl-4-amino-5-hydroxymethylpyrimidine diphosphate + ADP in the cytosol. phosphomethylpyrimidine kinase (EC 2.7.4.7), encoded by 1105121.3.704_18.peg. MetaNetX MNXR69768.
- 4-Methyl-5-(2-hydroxyethyl)-thiazole + ATP → 4-Methyl-5-(2-phosphoethyl)-thiazole + ADP + proton in the cytosol. hydroxyethylthiazole kinase (EC 2.7.1.50), encoded by CN44_RS06480 or CN44_RS06445. MetaNetX MNXR2946.

Genes: CN44_RS06480, CN44_RS06445, CN44_RS06490, 1105121.3.704_18.peg, 1105121.3.1098_15.peg, CN44_RS11055, CN44_RS12225, CN44_RS06470, CN44_RS06485, CN44_RS06450, 1105121.3.696_5.peg, 1105121.3.703_5.peg